Alternate Carbon and Nitrogen source, D Amino acids Metabolism in an organism or community that the file does not name
Subsystem of SRR9222462.asm1 (Gibbons-Lab/2021_microbiome_course_data), a genome-scale metabolic model of an organism or community that the file does not name. It holds 4 reactions and 1 gene.
The model file names no subsystems; reactions are grouped by the subsystem or pathway that their identifiers have in BiGG, VMH, KEGG or MetaCyc, so a group may be only a fragment of its pathway.

1. D Amino acid dehydrogenase  arg D (DAAD2)
   D-Arginine + Flavin adenine dinucleotide oxidized + H2O => 2-Oxoarginine + Flavin adenine dinucleotide reduced + Ammonium  (cytosol)

2. Cysteine racemase (DLCYSR)
   L-Cysteine <=> D-Cysteine  (cytosol)
   Genes: k141_23_25

3. Methionine racemase (DLMETR)
   L-Methionine <=> D-Methionine  (cytosol)
   Genes: k141_23_25

4. D Amino acid dehydrogenase  D met (DAAD4)
   Flavin adenine dinucleotide oxidized + H2O + D-Methionine => 2-keto-4-methylthiobutyrate + Flavin adenine dinucleotide reduced + Ammonium  (cytosol)